Pathway: Teichoic acid biosynthesis - Acidovorax carolinensis NA3
KEGG pathway acin00552
Organism: Acidovorax carolinensis NA3 (Prokaryotes > Bacteria > Betaproteobacteria > Acidovorax)
The steps and any description are KEGG's general ones. This genome's genes are matched to them by orthology.
Class: Metabolism > Glycan biosynthesis and metabolism

## Reactions
- di-trans,poly-cis-Undecaprenyl diphosphate => di-trans,poly-cis-Undecaprenyl phosphate. di-trans,poly-cis-Undecaprenyl diphosphate + H2O <=> di-trans,poly-cis-Undecaprenyl phosphate + Orthophosphate (R05627, EC 3.6.1.27). Catalysed by undecaprenyl-diphosphatase: CBP34_05715.
- UDP-N-acetyl-alpha-D-glucosamine => UDP-2-acetamido-4-dehydro-2,6-dideoxyglucose. UDP-N-acetyl-alpha-D-glucosamine <=> UDP-2-acetamido-4-dehydro-2,6-dideoxyglucose + H2O (R10266, EC 4.2.1.135). Catalysed by UDP-N-acetylglucosamine 4,6-dehydratase: CBP34_14270.
